Pathway: Phenylalanine, tyrosine and tryptophan biosynthesis - Polaromonas sp. SP1
KEGG pathway pos00400
Organism: Polaromonas sp. SP1 (Prokaryotes > Bacteria > Betaproteobacteria > Polaromonas)
Genes are placed on KEGG's reference pathway by orthology. The organism may not use every step.
Class: Metabolism > Amino acid metabolism

[Shikimate pathway, phosphoenolpyruvate + erythrose-4P => chorismate (module M00022, complete in this genome)]
Step 1: Phosphoenolpyruvate + D-Erythrose 4-phosphate => 2-Dehydro-3-deoxy-D-arabino-heptonate 7-phosphate. Phosphoenolpyruvate + D-Erythrose 4-phosphate + H2O <=> 2-Dehydro-3-deoxy-D-arabino-heptonate 7-phosphate + Orthophosphate (R01826, EC 2.5.1.54). Catalysed by 3-deoxy-7-phosphoheptulonate synthase: DT070_02810.
Step 2: 2-Dehydro-3-deoxy-D-arabino-heptonate 7-phosphate => 3-Dehydroquinate. 2-Dehydro-3-deoxy-D-arabino-heptonate 7-phosphate <=> 3-Dehydroquinate + Orthophosphate (R03083, EC 4.2.3.4). Catalysed by 3-dehydroquinate synthase: DT070_10245.
Step 3: 3-Dehydroquinate <=> 3-Dehydroshikimate. 3-Dehydroquinate <=> 3-Dehydroshikimate + H2O (R03084, EC 4.2.1.10). Catalysed by 3-dehydroquinate dehydratase II: DT070_04025, aroQ (DT070_20725).
Step 4: 3-Dehydroshikimate <=> Shikimate. Shikimate + NADP+ <=> 3-Dehydroshikimate + NADPH + H+ (R02413, EC 1.1.1.25). Catalysed by shikimate dehydrogenase: DT070_02845.
Step 5: Shikimate => Shikimate 3-phosphate. ATP + Shikimate <=> ADP + Shikimate 3-phosphate (R02412, EC 2.7.1.71). Catalysed by shikimate kinase: DT070_10240.
Step 6: Shikimate 3-phosphate <=> 5-O-(1-Carboxyvinyl)-3-phosphoshikimate. Phosphoenolpyruvate + Shikimate 3-phosphate <=> Orthophosphate + 5-O-(1-Carboxyvinyl)-3-phosphoshikimate (R03460, EC 2.5.1.19). Catalysed by 3-phosphoshikimate 1-carboxyvinyltransferase: DT070_00185.
Step 7: 5-O-(1-Carboxyvinyl)-3-phosphoshikimate => Chorismate. 5-O-(1-Carboxyvinyl)-3-phosphoshikimate <=> Chorismate + Orthophosphate (R01714, EC 4.2.3.5). Catalysed by chorismate synthase: DT070_20800.

[Tryptophan biosynthesis, chorismate => tryptophan (module M00023, complete in this genome)]
Step 1: Chorismate => Anthranilate. Chorismate + Ammonia <=> Anthranilate + Pyruvate + H2O (R00985, EC 4.1.3.27). Catalysed by anthranilate synthase component I: DT070_08535; anthranilate synthase component II: DT070_08525. Alternatively: Chorismate + L-Glutamine <=> Anthranilate + Pyruvate + L-Glutamate (R00986, EC 4.1.3.27). Catalysed by anthranilate synthase component I: DT070_08535; anthranilate synthase component II: DT070_08525.
Step 2: Anthranilate <=> N-(5-Phospho-D-ribosyl)anthranilate. N-(5-Phospho-D-ribosyl)anthranilate + Diphosphate <=> Anthranilate + 5-Phospho-alpha-D-ribose 1-diphosphate (R01073, EC 2.4.2.18). Catalysed by anthranilate phosphoribosyltransferase: trpD (DT070_08510).
Step 3: N-(5-Phospho-D-ribosyl)anthranilate <=> 1-(2-Carboxyphenylamino)-1-deoxy-D-ribulose 5-phosphate (R03509, EC 5.3.1.24). Catalysed by phosphoribosylanthranilate isomerase: DT070_12275.
Step 4: 1-(2-Carboxyphenylamino)-1-deoxy-D-ribulose 5-phosphate <=> Indoleglycerol phosphate. 1-(2-Carboxyphenylamino)-1-deoxy-D-ribulose 5-phosphate <=> Indoleglycerol phosphate + CO2 + H2O (R03508, EC 4.1.1.48). Catalysed by indole-3-glycerol phosphate synthase: DT070_08505.
Step 5: Indoleglycerol phosphate <=> L-Tryptophan. L-Serine + Indoleglycerol phosphate <=> L-Tryptophan + D-Glyceraldehyde 3-phosphate + H2O (R02722, EC 4.2.1.20). Catalysed by tryptophan synthase alpha chain: DT070_12265; tryptophan synthase beta chain: trpB (DT070_12270).

[Phenylalanine biosynthesis, chorismate => phenylpyruvate => phenylalanine (module M00024, complete in this genome)]
Step 1: Chorismate <=> Prephenate (R01715, EC 5.4.99.5). Catalysed by chorismate mutase / prephenate dehydratase: DT070_00175.
Step 2: Prephenate => Phenylpyruvate. Prephenate <=> Phenylpyruvate + H2O + CO2 (R01373, EC 4.2.1.51, 4.2.1.91). Catalysed by cyclohexadienyl dehydratase: DT070_09105; chorismate mutase / prephenate dehydratase: DT070_00175.
Step 3: Phenylpyruvate <=> L-Phenylalanine. L-Phenylalanine + 2-Oxoglutarate <=> Phenylpyruvate + L-Glutamate (R00694, EC 2.6.1.57, 2.6.1.9). Catalysed by histidinol-phosphate aminotransferase: DT070_10345, DT070_18880; aromatic-amino-acid transaminase: DT070_19380.

[Tyrosine biosynthesis, chorismate => HPP => tyrosine (module M00025, complete in this genome)]
Step 1: Chorismate <=> Prephenate. Reaction R01715 (DT070_00175), as in step 1 of module M00024.
Step 2: Prephenate <=> 3-(4-Hydroxyphenyl)pyruvate. Prephenate + NAD+ <=> 3-(4-Hydroxyphenyl)pyruvate + CO2 + NADH + H+ (R01728, EC 1.3.1.12). Catalysed by prephenate dehydrogenase: DT070_00180.
Step 3: 3-(4-Hydroxyphenyl)pyruvate <=> L-Tyrosine. L-Tyrosine + 2-Oxoglutarate <=> 3-(4-Hydroxyphenyl)pyruvate + L-Glutamate (R00734, EC 2.6.1.57, 2.6.1.9). Catalysed by histidinol-phosphate aminotransferase: DT070_10345, DT070_18880; aromatic-amino-acid transaminase: DT070_19380.

[Further reactions]
* Prephenate => L-Arogenate. Oxaloacetate + L-Arogenate <=> L-Aspartate + Prephenate (R01731, EC 2.6.1.57). Catalysed by aromatic-amino-acid transaminase: DT070_19380.
* L-Arogenate => L-Phenylalanine. L-Arogenate <=> L-Phenylalanine + H2O + CO2 (R00691, EC 4.2.1.51, 4.2.1.91). Catalysed by cyclohexadienyl dehydratase: DT070_09105; chorismate mutase / prephenate dehydratase: DT070_00175.
* Indoleglycerol phosphate <=> Indole. Indoleglycerol phosphate <=> Indole + D-Glyceraldehyde 3-phosphate (R02340, EC 4.2.1.20). Catalysed by tryptophan synthase alpha chain: DT070_12265; tryptophan synthase beta chain: trpB.
* Indole => L-Tryptophan. L-Serine + Indole <=> L-Tryptophan + H2O (R00674, EC 4.2.1.20). Catalysed by tryptophan synthase alpha chain: DT070_12265; tryptophan synthase beta chain: trpB.
* L-Phenylalanine => L-Tyrosine. Tetrahydrobiopterin + L-Phenylalanine + Oxygen <=> Dihydrobiopterin + L-Tyrosine + H2O (R01795, EC 1.14.16.1). Catalysed by phenylalanine-4-hydroxylase: DT070_09100.

[Modules complete in this genome]
* Shikimate pathway, phosphoenolpyruvate + erythrose-4P => chorismate (M00022)
* Tryptophan biosynthesis, chorismate => tryptophan (M00023)
* Phenylalanine biosynthesis, chorismate => phenylpyruvate => phenylalanine (M00024)
* Tyrosine biosynthesis, chorismate => HPP => tyrosine (M00025)
